Isobutyryl-CoA to Propionyl-CoA Module|Isoleucine degradation|Branched chain amino acid degradation regulons in an organism or community that the file does not name
Subsystem of AAA278I18Balanced (celawson87/reverseEcology), a genome-scale metabolic model of an organism or community that the file does not name. It holds 8 reactions and 1 gene.

1. Lauroyl-CoA:acetyl-CoA C-acyltransferase, EC 2.3.1.16
   Lauroyl-CoA + Acetyl-CoA <=> CoA + 3-Oxotetradecanoyl-CoA  (cytoplasm)
   Genes: kb|g.236175.CDS.349

2. Hexanoyl-CoA:acetyl-CoA C-acyltransferase, EC 2.3.1.16
   Acetyl-CoA + Hexanoyl-CoA <=> CoA + 3-Oxooctanoyl-CoA  (cytoplasm)
   Genes: kb|g.236175.CDS.349

3. Propanoyl-CoA:acetyl-CoA C-acyltransferase, EC 2.3.1.16
   Propionyl-CoA + Acetyl-CoA <=> CoA + 2-Methylacetoacetyl-CoA  (cytoplasm)
   Genes: kb|g.236175.CDS.349

4. myristoyl-CoA:acetylCoA C-myristoyltransferase, EC 2.3.1.16, 2.3.1.155
   Acetyl-CoA + Myristoyl-CoA <=> CoA + 3-Oxopalmitoyl-CoA  (cytoplasm)
   Genes: kb|g.236175.CDS.349

5. Acetyl-CoA:acetyl-CoA C-acetyltransferase, EC 2.3.1.9, 2.3.1.16
   Acetyl-CoA + Butyryl-CoA <=> CoA + 3-Oxohexanoyl-CoA  (cytoplasm)
   Genes: kb|g.236175.CDS.349

6. Decanoyl-CoA:acetyl-CoA C-acyltransferase, EC 2.3.1.16
   Acetyl-CoA + Decanoyl-CoA <=> CoA + 3-Oxododecanoyl-CoA  (cytoplasm)
   Genes: kb|g.236175.CDS.349

7. Acetyl-CoA:acetyl-CoA C-acetyltransferase, EC 2.3.1.16, 2.3.1.9
   2 Acetyl-CoA <=> CoA + Acetoacetyl-CoA  (cytoplasm)
   Genes: kb|g.236175.CDS.349

8. Octanoyl-CoA:acetyl-CoA C-acyltransferase, EC 2.3.1.16
   Acetyl-CoA + Octanoyl-CoA <=> CoA + 3-Oxodecanoyl-CoA  (cytoplasm)
   Genes: kb|g.236175.CDS.349